AGORA2 Escherichia coli KTE144: N-glycan degradation
Organism: Escherichia coli KTE144
7 reactions and 7 genes.

1. CMP-N-acetylneuraminate:alpha-N-acetylneuraminyl-2,3-beta-D-galactoside alpha-2,8-N-acetylneuraminyltransferase
   CMP-N-acetyl-beta-neuraminate(2-) + alpha-N-acetylneuraminosyl-(2->3)-beta-D-galactosyl-(1->4)-beta-D-glucosylceramide(1-) ⇌ CMP + GD3 + H+  (cytosol)
   Genes: A1YY_RS21190

2. CMP-N-acetylneuraminate:alpha-N-acetylneuraminyl-2,3-beta-D-galactoside alpha-2,8-N-acetylneuraminyltransferase
   alpha-N-Acetylneuraminyl-2,3-beta-D-galactosyl-R + CMP-N-acetyl-beta-neuraminate(2-) ⇌ alpha-N-Acetylneuraminyl-2,8-alpha-N-acetylneuraminyl-2,3-beta-D- galactosyl-R + CMP + H+  (cytosol)
   Genes: A1YY_RS21190

3. Acylneuraminyl hydrolase
   N-acetylneuraminate + GT1b ⇌ GQ1 + H2O  (cytosol)
   Genes: WP_000871512.1

4. Acylneuraminyl hydrolase
   N-acetylneuraminate + D-galactosyl-N-acylsphingosine + H+ ⇌ N-Acetylneuraminyl-Galactosylceramide + H2O  (cytosol)
   Genes: WP_000871512.1

5. beta-L-galactose-1-phosphate phosphohydrolase
   D-galactopyranose 1-phosphate + H2O ⇌ L-Galactose + phosphate  (cytosol)
   Genes: WP_001309561.1

6. D-Galactosyl-N-acetyl-D-galactosaminyl-(N-acetylneuraminyl)-D- galactosyl-D-glucosylceramide galactohydrolase
   ganglioside GM1 + H2O ⇌ N-Acetyl-D-galactosaminyl-1,4-beta-N-acetylneuraminyl-2,3-alpha-D- galactosyl-1,4-beta-D-glucosylceramide + D-Galactose  (cytosol)
   Genes: A1YY_RS21555 or WP_001599444.1

7. UDP-alpha-D-galactose:D-galactosyl-(1->4)-beta-D-glucosyl-R 3-beta-galactosyltransferase
   D-Galactosyl-1,4-beta-D-glucosyl-R + UDP-D-galactose(2-) ⇌ D-Galactosyl-1,3-beta-D-galactosyl-1,4-beta-D-glucosyl-R + H+ + UDP  (cytosol)
   Genes: A1YY_RS00345 or WP_000139676.1